Pathway: Biosynthesis of secondary metabolites - Candidatus Saccharibacteria bacterium GW2011_GWC2_44_17
KEGG pathway sbag01110
Organism: Candidatus Saccharibacteria bacterium GW2011_GWC2_44_17 (Prokaryotes > Bacteria > Bacteria incertae sedis > unclassified Saccharibacteria)
Projected from a reference pathway through KEGG orthologs, so not all of it need apply to this organism.
Only part of this genome's gene assignments is listed here.
Class: Pathway map

## C10-C20 isoprenoid biosynthesis, bacteria (module M00364, partly present)
1. Dimethylallyl diphosphate + Isopentenyl diphosphate <=> Geranyl diphosphate. Dimethylallyl diphosphate + Isopentenyl diphosphate <=> Diphosphate + Geranyl diphosphate (R01658, EC 2.5.1.1). Catalysed by geranylgeranyl diphosphate synthase, type I: crtE (UW38_C0001G0643).
2. Geranyl diphosphate + Isopentenyl diphosphate <=> trans,trans-Farnesyl diphosphate. Geranyl diphosphate + Isopentenyl diphosphate <=> Diphosphate + trans,trans-Farnesyl diphosphate (R02003, EC 2.5.1.10). Catalysed by geranylgeranyl diphosphate synthase, type I: crtE.
3. trans,trans-Farnesyl diphosphate + Isopentenyl diphosphate <=> Geranylgeranyl diphosphate. trans,trans-Farnesyl diphosphate + Isopentenyl diphosphate <=> Diphosphate + Geranylgeranyl diphosphate (R02061, EC 2.5.1.29). Catalysed by geranylgeranyl diphosphate synthase, type I: crtE.

## Further reactions
- L-Glutamate <=> L-Glutamyl-tRNA(Glu). tRNA(Glu) + L-Glutamate + ATP <=> L-Glutamyl-tRNA(Glu) + Diphosphate + AMP (R05578, EC 6.1.1.17). Catalysed by glutamyl-tRNA synthetase: gltX (UW38_C0001G0011).
- Glycine <=> L-Serine. 5,10-Methylenetetrahydrofolate + Glycine + H2O <=> Tetrahydrofolate + L-Serine (R00945, EC 2.1.2.1). Catalysed by glycine hydroxymethyltransferase: glyA (UW38_C0001G0481).
- D-Mannose 1-phosphate <=> GDP-mannose. GTP + D-Mannose 1-phosphate <=> Diphosphate + GDP-mannose (R00885, EC 2.7.7.13). Catalysed by mannose-1-phosphate guanylyltransferase: manC (UW38_C0001G0718).
- L-Methionine <=> S-Adenosyl-L-methionine. Orthophosphate + Diphosphate + S-Adenosyl-L-methionine <=> ATP + L-Methionine + H2O (R00177, EC 2.5.1.6). Catalysed by S-adenosylmethionine synthetase: metK (UW38_C0001G1059).
- cis-beta-D-Glucosyl-2-hydroxycinnamate <=> cis-2-Hydroxycinnamate. cis-beta-D-Glucosyl-2-hydroxycinnamate + H2O <=> cis-2-Hydroxycinnamate + D-Glucose (R04998, EC 3.2.1.21). Catalysed by beta-glucosidase: UW38_C0001G1064.
- ADP <=> ATP. ATP + NDP <=> ADP + Nucleoside triphosphate (R00331, EC 2.7.4.6). Catalysed by nucleoside-diphosphate kinase: ndk2 (UW38_C0001G0892).
- D-Glyceraldehyde 3-phosphate <=> Glycerone phosphate (R01015, EC 5.3.1.1). Catalysed by triosephosphate isomerase (TIM): tpiA (UW38_C0001G0455).
- D-Glyceraldehyde 3-phosphate + D-Fructose 6-phosphate <=> D-Erythrose 4-phosphate + D-Xylulose 5-phosphate. D-Fructose 6-phosphate + D-Glyceraldehyde 3-phosphate <=> D-Erythrose 4-phosphate + D-Xylulose 5-phosphate (R01067, EC 2.2.1.1). Catalysed by transketolase: tktA (UW38_C0001G0291), tktB (UW38_C0001G0292).
- D-Glyceraldehyde 3-phosphate + Sedoheptulose 7-phosphate <=> D-Xylulose 5-phosphate + D-Ribose 5-phosphate. Sedoheptulose 7-phosphate + D-Glyceraldehyde 3-phosphate <=> D-Ribose 5-phosphate + D-Xylulose 5-phosphate (R01641, EC 2.2.1.1). Catalysed by transketolase: tktA, tktB.
- D-Ribose 5-phosphate <=> D-Ribulose 5-phosphate (R01056, EC 5.3.1.6). Catalysed by ribose 5-phosphate isomerase B: rpiB (UW38_C0001G0294).
- beta-D-Glucose 6-phosphate <=> D-Glucono-1,5-lactone 6-phosphate. beta-D-Glucose 6-phosphate + NADP+ <=> D-Glucono-1,5-lactone 6-phosphate + NADPH + H+ (R02736, EC 1.1.1.363, 1.1.1.49). Catalysed by glucose-6-phosphate 1-dehydrogenase: UW38_C0001G0819.
- 6-Phospho-D-gluconate <=> D-Ribulose 5-phosphate. 6-Phospho-D-gluconate + NADP+ <=> D-Ribulose 5-phosphate + CO2 + NADPH + H+ (R01528, EC 1.1.1.44). Catalysed by 6-phosphogluconate dehydrogenase: UW38_C0001G0066.
- 6-Phospho-D-gluconate <=> D-Ribulose 5-phosphate. 6-Phospho-D-gluconate + NAD+ <=> D-Ribulose 5-phosphate + CO2 + NADH + H+ (R10221, EC 1.1.1.343). Catalysed by 6-phosphogluconate dehydrogenase: UW38_C0001G0066.
- beta-D-Glucose 6-phosphate <=> D-Glucono-1,5-lactone 6-phosphate. beta-D-Glucose 6-phosphate + NAD+ <=> D-Glucono-1,5-lactone 6-phosphate + NADH + H+ (R10907, EC 1.1.1.363). Catalysed by glucose-6-phosphate 1-dehydrogenase: UW38_C0001G0819.
- Succinate <=> Succinyl-CoA. ATP + Succinate + CoA <=> ADP + Orthophosphate + Succinyl-CoA (R00405, EC 6.2.1.5). Catalysed by succinyl-CoA synthetase alpha subunit: sucD (UW38_C0001G0738); succinyl-CoA synthetase beta subunit: sucC (UW38_C0001G0737).
- Aminofructose 6-phosphate <=> Iminoerythrose 4-phosphate. Aminofructose 6-phosphate + D-Ribose 5-phosphate <=> Iminoerythrose 4-phosphate + Sedoheptulose 7-phosphate (R06590, EC 2.2.1.1). Catalysed by transketolase: tktA, tktB.
- AMP <=> ADP. ATP + AMP <=> 2 ADP (R00127, EC 2.7.4.3). Catalysed by adenylate kinase: UW38_C0001G0957.
- Prunasin <=> Mandelonitrile. Prunasin + H2O <=> Mandelonitrile + D-Glucose (R02558, EC 3.2.1.21). Catalysed by beta-glucosidase: UW38_C0001G1064.
- Prunasin <=> Amygdalin. Prunasin + D-Glucose <=> Amygdalin + H2O (R02985, EC 3.2.1.21). Catalysed by beta-glucosidase: UW38_C0001G1064.
- UDP-glucose <=> D-Glucose 1-phosphate. UTP + D-Glucose 1-phosphate <=> Diphosphate + UDP-glucose (R00289, EC 2.7.7.9). Catalysed by UTP--glucose-1-phosphate uridylyltransferase: UW38_C0001G0977.
- Sucrose <=> D-Fructose. Sucrose + H2O <=> D-Fructose + D-Glucose (R00801, EC 3.2.1.20). Catalysed by alpha-glucosidase: UW38_C0001G0852.
